Reactions with no subsystem in Sinorhizobium meliloti 1021 (part 1 of 5)
Subsystem of Sinorhizobium meliloti 1021 SEED model (ModelSEED/ProjectNotebooks), a genome-scale metabolic model of Sinorhizobium meliloti 1021. It holds 752 reactions and 549 genes.

reaction | equation | compartment | EC | gene rule | PMID
PIt8 | Phosphate [extracellular] + 3 Na+ [extracellular] <=> Phosphate [cytosol] + 3 Na+ [cytosol] | several | 2.A.58.-.- | (peg.2952) or (peg.4788) or (peg.5611) | -
Lysophospholipase L2 (2-acylglycerophosphoglycerol, n-C18:1) | H2O + 2-Acyl-sn-glycero-3-phosphoglycerol octadec-11-enoyl <=> H+ + Glycerophosphoglycerol + octadecenoate | cytosol | 3.1.1.5 | (peg.3497) or (peg.4118) | -
Lysophospholipase L2 (2-acylglycerophosphoglycerol, n-C18:0) | H2O + 2-Acyl-sn-glycero-3-phosphoglycerol octadecanoyl <=> H+ + Glycerophosphoglycerol + ocdca_C18H35O2 | cytosol | 3.1.1.5 | (peg.3497) or (peg.4118) | -
Lysophospholipase L1 (2-acylglycerophosphoglycerol, n-C12:0) (periplasm) | H2O + 1-Acyl-sn-glycero-3-phosphoglycerol dodecanoyl <=> H+ + ddca + Glycerophosphoglycerol | cytosol | 3.1.1.5 | (peg.3497) or (peg.4118) | -
Lysophospholipase L1 (2-acylglycerophosphoethanolamine, n-C12:0) (periplasm) | H2O + 1-Acyl-sn-glycero-3-phosphoethanolamine dodecanoyl <=> H+ + Glycerophosphoethanolamine + ddca | cytosol | 3.1.1.5 | (peg.3497) or (peg.4118) | -
Lysophospholipase L2 (2-acylglycerophosphoethanolamine, n-C16:1) | H2O + 2-Acyl-sn-glycero-3-phosphoethanolamine hexadec-9-enoyl <=> H+ + Glycerophosphoethanolamine + hexadecenoate | cytosol | 3.1.1.5 | (peg.3497) or (peg.4118) | -
Lysophospholipase L1 (2-acylglycerophosphoethanolamine, n-C16:1) (periplasm) | H2O + 1-Acyl-sn-glycero-3-phosphoethanolamine hexadec-9-enoyl <=> H+ + Glycerophosphoethanolamine + hexadecenoate | cytosol | 3.1.1.5 | (peg.3497) or (peg.4118) | -
Lysophospholipase L1 (2-acylglycerophosphoethanolamine, n-C18:1) (periplasm) | H2O + L-2-Lysophosphatidylethanolamine <=> H+ + Glycerophosphoethanolamine + octadecenoate | cytosol | 3.1.1.5 | (peg.3497) or (peg.4118) | -
Lysophospholipase L2 (2-acylglycerophosphoethanolamine, n-C18:1) | H2O + 2-Acyl-sn-glycero-3-phosphoethanolamine octadec-11-enoyl <=> H+ + Glycerophosphoethanolamine + octadecenoate | cytosol | 3.1.1.5 | (peg.3497) or (peg.4118) | -
Lysophospholipase L1 (2-acylglycerophosphoethanolamine, n-C14:1) (periplasm) | H2O + 1-Acyl-sn-glycero-3-phosphoethanolamine tetradec-7-enoyl <=> H+ + Glycerophosphoethanolamine + tetradecenoate | cytosol | 3.1.1.5 | (peg.3497) or (peg.4118) | -
Lysophospholipase L2 (2-acylglycerophosphoethanolamine, n-C14:1) | H2O + 2-Acyl-sn-glycero-3-phosphoethanolamine tetradec-7-enoyl <=> H+ + Glycerophosphoethanolamine + tetradecenoate | cytosol | 3.1.1.5 | (peg.3497) or (peg.4118) | -
Lysophospholipase L2 (2-acylglycerophosphoethanolamine, n-C18:0) | H2O + 2-Acyl-sn-glycero-3-phosphoethanolamine (n-C18:0) <=> H+ + Glycerophosphoethanolamine + ocdca_C18H35O2 | cytosol | 3.1.1.5 | (peg.3497) or (peg.4118) | -
Lysophospholipase L1 (2-acylglycerophosphoethanolamine, n-C16:0) (periplasm) | H2O + 1-Acyl-sn-glycero-3-phosphoethanolamine hexadecanoyl <=> H+ + Palmitate + Glycerophosphoethanolamine | cytosol | 3.1.1.5 | (peg.3497) or (peg.4118) | -
Lysophospholipase L1 (2-acylglycerophosphoglycerol, n-C16:0) (periplasm) | H2O + 1-Acyl-sn-glycero-3-phosphoglycerol hexadecanoyl <=> H+ + Palmitate + Glycerophosphoglycerol | cytosol | 3.1.1.5 | (peg.3497) or (peg.4118) | -
Lysophospholipase L2 (2-acylglycerophosphotidate, n-C16:0) | H2O + 2-hexadecanoyl-sn-glycerol 3-phosphate <=> H+ + Glycerol-3-phosphate + Palmitate | cytosol | 3.1.1.5 | (peg.3497) or (peg.4118) | -
Lysophospholipase L1 (2-acylglycerophosphotidate, n-C16:1) (periplasm) | H2O + 1-hexadec-9-enoyl-sn-glycerol 3-phosphate <=> H+ + Glycerol-3-phosphate + hexadecenoate | cytosol | 3.1.1.5 | (peg.3497) or (peg.4118) | -
Lysophospholipase L2 (2-acylglycerophosphotidate, n-C18:1) | H2O + 2-octadec-11-enoyl-sn-glycerol 3-phosphate <=> H+ + Glycerol-3-phosphate + octadecenoate | cytosol | 3.1.1.5 | (peg.3497) or (peg.4118) | -
Phosphatidylglycerol synthase (n-C18:0) | Glycerol-3-phosphate + CDP-1,2-dioctadecanoylglycerol <=> CMP + Phosphatidylglycerophosphate dioctadecanoyl | cytosol | 2.7.8.5 | (peg.1781) or (peg.2464) | -
Lysophospholipase L1 (2-acylglycerophosphotidate, n-C18:0) (periplasm) | H2O + 1-octadecanoyl-sn-glycerol 3-phosphate <=> H+ + Glycerol-3-phosphate + ocdca_C18H35O2 | cytosol | 3.1.1.5 | (peg.3497) or (peg.4118) | -
glycerol-3-phosphate acyltransferase (C14:0) | Glycerol-3-phosphate + Myristoyl-ACP => ACP + 1-tetradecanoyl-sn-glycerol 3-phosphate | cytosol | 2.3.1.15 | peg.2516 and peg.2596 | -
2-methylpropionyl-CoA:[acyl-carrier-protein] transferase | Isobutyryl-CoA + ACP <=> CoA + isobutyryl-ACP | cytosol | 2.3.1.0 | peg.2435 | -
2-methylpropionyl-ACP:malonyl-[acyl-carrier-protein] C-acyltransferase (decarboxylating) | H+ + Malonyl-acyl-carrierprotein- + isobutyryl-ACP => CO2 + ACP + 4-methyl-3-oxo-pentanoyl-ACP | cytosol | 2.3.1.0 | (peg.2438 and peg.2517) or (peg.2517 and peg.3233) or (peg.2517 and peg.466) | -
3-methylbutanoyl-CoA:[acyl-carrier-protein] transferase | Isovaleryl-CoA + ACP <=> CoA + isovaleryl-ACP | cytosol | 2.3.1.0 | peg.2435 | -
3-methylbutanoyl-ACP:malonyl-[acyl-carrier-protein] C-acyltransferase (decarboxylating) | H+ + Malonyl-acyl-carrierprotein- + isovaleryl-ACP => CO2 + ACP + 5-methyl-3-oxo-hexanoyl-ACP | cytosol | 2.3.1.0 | (peg.2438 and peg.2517) or (peg.2517 and peg.3233) or (peg.2517 and peg.466) | -
14-methyl-pentadecanoyl-ACP:[acyl-carrier-protein] transferase | CoA + 14-methyl-pentadecanoyl-ACP <=> fa6coa + ACP | cytosol | 2.3.1.0 | peg.2435 | -
isohexadecanoyl-1-acylglycerol-3-phosphate O-acyltransferase | fa6coa + 1-isohexadecanoyl-sn-glycerol 3-phosphate => CoA + 1,2-diisohexadecanoyl-sn-glycerol 3-phosphate | cytosol | 2.3.1.51 | (peg.1698) or (peg.1782) | -
isohexadecanoyl-phosphatidate cytidylyltransferase | CTP + 1,2-diisohexadecanoyl-sn-glycerol 3-phosphate <=> PPi + CDP-1,2-diisohexadecanoylglycerol | cytosol | 2.7.7.41 | (peg.1783) or (peg.2794) | -
isohexadecanoyl-CDPdiacylglycerol:sn-glycerol-3-phosphate 3-phosphatidyltransferase | Glycerol-3-phosphate + CDP-1,2-diisohexadecanoylglycerol <=> CMP + Diisohexadecanoylphosphatidylglycerophosphate | cytosol | 2.7.8.5 | (peg.1781) or (peg.2464) | -
isohexadecanoyl-CDPdiacylglycerol-serine O-phosphatidyltransferase | L-Serine + CDP-1,2-diisohexadecanoylglycerol => CMP + H+ + Diisohexadecanoylphosphatidylserine | cytosol | 2.7.8.8 | peg.2416 | -
isohexadecanoyl-phosphatidylserine decarboxylase | 2 H+ + Diisohexadecanoylphosphatidylserine <=> CO2 + Diisohexadecanoylphosphatidylethanolamine | cytosol | 4.1.1.65 | peg.2415 | -
isohexadecanoyl-glycerol-3-phosphate O-acyltransferase | Glycerol-3-phosphate + fa6coa => CoA + 1-isohexadecanoyl-sn-glycerol 3-phosphate | cytosol | 2.3.1.15 | peg.2516 and peg.2596 | -
12-methyl-tridecanoyl-ACP:[acyl-carrier-protein] transferase | CoA + 12-methyl-tridecanoyl-ACP <=> fa1coa + ACP | cytosol | 2.3.1.0 | peg.2435 | -
isotetradecanoyl-glycerol-3-phosphate O-acyltransferase | Glycerol-3-phosphate + fa1coa => CoA + 1-isotetradecanoyl-sn-glycerol 3-phosphate | cytosol | 2.3.1.15 | peg.2516 and peg.2596 | -
isotetradecanoyl-1-acylglycerol-3-phosphate O-acyltransferase | fa1coa + 1-isotetradecanoyl-sn-glycerol 3-phosphate => CoA + 1,2-diisotetradecanoyl-sn-glycerol 3-phosphate | cytosol | 2.3.1.51 | (peg.1698) or (peg.1782) | -
isotetradecanoyl-phosphatidate cytidylyltransferase | CTP + 1,2-diisotetradecanoyl-sn-glycerol 3-phosphate <=> PPi + CDP-1,2-diisotetradecanoylglycerol | cytosol | 2.7.7.41 | (peg.1783) or (peg.2794) | -
isotetradecanoyl-CDPdiacylglycerol:sn-glycerol-3-phosphate 3-phosphatidyltransferase | Glycerol-3-phosphate + CDP-1,2-diisotetradecanoylglycerol <=> CMP + Diisotetradecanoylphosphatidylglycerophosphate | cytosol | 2.7.8.5 | (peg.1781) or (peg.2464) | -
isotetradecanoyl-CDPdiacylglycerol-serine O-phosphatidyltransferase | L-Serine + CDP-1,2-diisotetradecanoylglycerol => CMP + H+ + Diisotetradecanoylphosphatidylserine | cytosol | 2.7.8.8 | peg.2416 | -
isotetradecanoyl-phosphatidylserine decarboxylase | 2 H+ + Diisotetradecanoylphosphatidylserine <=> CO2 + Diisotetradecanoylphosphatidylethanolamine | cytosol | 4.1.1.65 | peg.2415 | -
hexadecanoyl-ACP:[acyl-carrier-protein] transferase | CoA + hexadecanoyl-acp <=> Palmitoyl-CoA + ACP | cytosol | 2.3.1.2 | peg.2435 | -
palmitoyl-glycerol-3-phosphate O-acyltransferase | Glycerol-3-phosphate + Palmitoyl-CoA => CoA + 1-hexadecanoyl-sn-glycerol 3-phosphate | cytosol | 2.3.1.15 | peg.2516 and peg.2596 | -
Lysophospholipase L1 (2-acylglycerophosphotidate, n-C16:0) (periplasm) | H2O + 1-hexadecanoyl-sn-glycerol 3-phosphate <=> H+ + Glycerol-3-phosphate + Palmitate | cytosol | 3.1.1.5 | (peg.3497) or (peg.4118) | -
Lysophospholipase L2 (2-acylglycerophosphotidate, n-C14:0) | H2O + 2-tetradecanoyl-sn-glycerol 3-phosphate <=> H+ + Glycerol-3-phosphate + Myristic acid | cytosol | 3.1.1.5 | (peg.3497) or (peg.4118) | -
isoheptadecanoyl-CDPdiacylglycerol:sn-glycerol-3-phosphate 3-phosphatidyltransferase | Glycerol-3-phosphate + CDP-1,2-diisoheptadecanoylglycerol <=> CMP + Diisoheptadecanoylphosphatidylglycerophosphate | cytosol | 2.7.8.5 | (peg.1781) or (peg.2464) | -
isoheptadecanoyl-Phosphatidylglycerophosphate phosphohydrolase | H2O + Diisoheptadecanoylphosphatidylglycerophosphate => Phosphate + H+ + Diisoheptadecanoylphosphatidylglycerol | cytosol | 3.1.3.27 | INITIAL GAP FILLING | -
isoheptadecanoyl-cardiolipin synthase | 2 Diisoheptadecanoylphosphatidylglycerol <=> Glycerol + Isoheptadecanoylcardiolipin (B. subtilis) | cytosol | - | (peg.2548) or (peg.2814) | -
isohexadecanoyl-cardiolipin synthase | 2 Diisohexadecanoylphosphatidylglycerol <=> Glycerol + Isohexadecanoylcardiolipin (B. subtilis) | cytosol | - | (peg.2548) or (peg.2814) | -
isopentadecanoyl-cardiolipin synthase | 2 Diisopentadecanoylphosphatidylglycerol <=> Glycerol + Isopentadecanoylcardiolipin (B. subtilis) | cytosol | - | (peg.2548) or (peg.2814) | -
isotetradecanoyl-cardiolipin synthase | 2 Diisotetradecanoylphosphatidylglycerol <=> Glycerol + Isotetradecanoylcardiolipin (B. subtilis) | cytosol | - | (peg.2548) or (peg.2814) | -
palmitoyl-cardiolipin synthase | 2 Phosphatidylglycerol dihexadecanoyl <=> Glycerol + Palmitoylcardiolipin (B. subtilis) | cytosol | - | (peg.2548) or (peg.2814) | -
Glycerophosphodiester phosphodiesterase (Glycerophosphoglycerol) | H2O + Glycerophosphoglycerol <=> Glycerol-3-phosphate + Glycerol | cytosol | 3.1.4.46 | (peg.2372) or (peg.2786) or (peg.4258) | -
isopentadecanoyl-glycerol-3-phosphate O-acyltransferase | Glycerol-3-phosphate + fa3coa => CoA + 1-isopentadecanoyl-sn-glycerol 3-phosphate | cytosol | 2.3.1.15 | peg.2516 and peg.2596 | -
isopentadecanoyl-1-acylglycerol-3-phosphate O-acyltransferase | fa3coa + 1-isopentadecanoyl-sn-glycerol 3-phosphate => CoA + 1,2-diisopentadecanoyl-sn-glycerol 3-phosphate | cytosol | 2.3.1.51 | (peg.1698) or (peg.1782) | -
isopentadecanoyl-phosphatidate cytidylyltransferase | CTP + 1,2-diisopentadecanoyl-sn-glycerol 3-phosphate <=> PPi + CDP-1,2-diisopentadecanoylglycerol | cytosol | 2.7.7.41 | (peg.1783) or (peg.2794) | -
isopentadecanoyl-CDPdiacylglycerol:sn-glycerol-3-phosphate 3-phosphatidyltransferase | Glycerol-3-phosphate + CDP-1,2-diisopentadecanoylglycerol <=> CMP + Diisopentadecanoylphosphatidylglycerophosphate | cytosol | 2.7.8.5 | (peg.1781) or (peg.2464) | -
isopentadecanoyl-CDPdiacylglycerol-serine O-phosphatidyltransferase | L-Serine + CDP-1,2-diisopentadecanoylglycerol => CMP + H+ + Diisopentadecanoylphosphatidylserine | cytosol | 2.7.8.8 | peg.2416 | -
isopentadecanoyl-phosphatidylserine decarboxylase | 2 H+ + Diisopentadecanoylphosphatidylserine <=> CO2 + Diisopentadecanoylphosphatidylethanolamine | cytosol | 4.1.1.65 | peg.2415 | -
glycerol-3-phosphate dehydrogenase (ubiquinone-8) | Glycerol-3-phosphate + Ubiquinone-8 => Glycerone-phosphate + Ubiquinol-8 | cytosol | 1.1.99.5 | peg.4309 | -
D-Fructose 1-phosphate D-glyceraldehyde-3-phosphate-lyase | D-fructose-1-phosphate <=> Glycerone-phosphate + D-Glyceraldehyde | cytosol | 4.1.2.13 | (peg.4827) or (peg.5493) | -
Glycerone phosphate phosphohydrolase (alkaline optimum) | H2O + Glycerone-phosphate => Phosphate + H+ + Glycerone | cytosol | 3.1.3.1 | peg.2553 | -
Phosphatidylglycerol synthase (n-C12:0) | Glycerol-3-phosphate + CDP-1,2-didodecanoylglycerol <=> CMP + Phosphatidylglycerophosphate didodecanoyl | cytosol | 2.7.8.5 | (peg.1781) or (peg.2464) | -
anteisoheptadecanoyl-glycerol-3-phosphate O-acyltransferase | Glycerol-3-phosphate + fa12coa => CoA + 1-anteisoheptadecanoyl-sn-glycerol 3-phosphate | cytosol | 2.3.1.15 | peg.2516 and peg.2596 | -
anteisoheptadecanoyl-1-acylglycerol-3-phosphate O-acyltransferase | fa12coa + 1-anteisoheptadecanoyl-sn-glycerol 3-phosphate => CoA + 1,2-dianteisoheptadecanoyl-sn-glycerol 3-phosphate | cytosol | 2.3.1.51 | (peg.1698) or (peg.1782) | -
anteisoheptadecanoyl-phosphatidate cytidylyltransferase | CTP + 1,2-dianteisoheptadecanoyl-sn-glycerol 3-phosphate <=> PPi + CDP-1,2-dianteisoheptadecanoylglycerol | cytosol | 2.7.7.41 | (peg.1783) or (peg.2794) | -
anteisoheptadecanoyl-CDPdiacylglycerol-serine O-phosphatidyltransferase | L-Serine + CDP-1,2-dianteisoheptadecanoylglycerol => CMP + H+ + Dianteisoheptadecanoylphosphatidylserine | cytosol | 2.7.8.8 | peg.2416 | -
anteisoheptadecanoyl-phosphatidylserine decarboxylase | 2 H+ + Dianteisoheptadecanoylphosphatidylserine <=> CO2 + Dianteisoheptadecanoylphosphatidylethanolamine | cytosol | 4.1.1.65 | peg.2415 | -
Biomass | 40 H2O + 40 ATP + 3.5966e-06 NAD + 3.21316e-06 NADP + 3.11643e-06 CoA + 1.35281e-05 PPi + 3.04081e-06 FAD + 9.67867e-06 Pyridoxal phosphate + 5.9673e-06 S-Adenosyl-L-methionine + 6.88137e-06 AMP + 4.329e-05 Mn2+ + 5.39898e-06 GDP + 3.663e-05 Zn2+ + 4.57875e-06 GTP + 7.39426e-06 CMP + 2.48016e-05 Sulfate + 4.96032e-06 CTP + 5.62873e-06 TPP + 3.77929e-05 Cu2+ + 5.95238e-05 Ca2+ + 5.37461e-06 Tetrahydrofolate + 5.93754e-06 CDP + 6.80272e-05 Cl- + 6.57722e-06 GMP + 4.03551e-05 Co2+ + 1.50789e-06 Calomide + 5.0551e-06 10-Formyltetrahydrofolate + 6.10501e-05 K+ + 6.33232e-06 Riboflavin + 9.92063e-05 Mg + 1.60875e-05 Spermidine + 5.20996e-06 5-Methyltetrahydrofolate + 6.76407e-05 Bactoprenyl diphosphate + 4.2517e-05 Fe2+ + 4.2517e-05 fe3 + 0.025 DNA + 0.05 mRNA + 0.5 Protein + 6.66933e-06 ACP + 3.39167e-06 2-Demethylmenaquinone 8 + 1.49844e-05 core oligosaccharide lipid A + 3.32535e-06 Menaquinone 8 + 1.11557e-05 phosphatidylethanolamine dioctadecanoyl + 1.0725e-05 Phosphatidylglycerol dioctadecanoyl + 3.27955e-06 Ubiquinone-8 + 3.15338e-05 Peptidoglycan polymer (n subunits) + 1.15902e-05 Diisoheptadecanoylphosphatidylethanolamine + 1.15902e-05 Dianteisoheptadecanoylphosphatidylethanolamine + 1.11259e-05 Diisoheptadecanoylphosphatidylglycerol + 1.11259e-05 Dianteisoheptadecanoylphosphatidylglycerol + 5.69995e-06 Stearoylcardiolipin (B. subtilis) + 5.92698e-06 Isoheptadecanoylcardiolipin (B. subtilis) + 5.92698e-06 Anteisoheptadecanoylcardiolipin (B. subtilis) => 40 ADP + 40 Phosphate + 40 H+ + 1.50789e-06 Dimethylbenzimidazole + 1.50789e-06 Cobinamide + Biomass + 6.66933e-06 apo-ACP + 3.15338e-05 Peptidoglycan polymer (n-1 subunits) | cytosol | - | BOF | -
Peptidoglycan subunit synthesis | Undecaprenyl-diphospho-N-acetylmuramoyl--N-acetylglucosamine-L-ala-D-glu-meso-2-6-diaminopimeloyl-D-ala-D-ala + Peptidoglycan polymer (n-1 subunits) <=> Bactoprenyl diphosphate + Peptidoglycan polymer (n subunits) | cytosol | - | (peg.1048) or (peg.1235) or (peg.1475) or (peg.2304) or (peg.2624) or (peg.5436) | -
anteisoheptadecanoyl-CDPdiacylglycerol:sn-glycerol-3-phosphate 3-phosphatidyltransferase | Glycerol-3-phosphate + CDP-1,2-dianteisoheptadecanoylglycerol <=> CMP + Dianteisoheptadecanoylphosphatidylglycerophosphate | cytosol | 2.7.8.5 | (peg.1781) or (peg.2464) | -
anteisoheptadecanoyl-Phosphatidylglycerophosphate phosphohydrolase | H2O + Dianteisoheptadecanoylphosphatidylglycerophosphate => Phosphate + H+ + Dianteisoheptadecanoylphosphatidylglycerol | cytosol | 3.1.3.27 | INITIAL GAP FILLING | -
anteisoheptadecanoyl-cardiolipin synthase | 2 Dianteisoheptadecanoylphosphatidylglycerol <=> Glycerol + Anteisoheptadecanoylcardiolipin (B. subtilis) | cytosol | - | (peg.2548) or (peg.2814) | -
anteisopentadecanoyl-cardiolipin synthase | 2 Dianteisopentadecanoylphosphatidylglycerol <=> Glycerol + Anteisopentadecanoylcardiolipin (B. subtilis) | cytosol | - | (peg.2548) or (peg.2814) | -
stearoyl-cardiolipin synthase | 2 Phosphatidylglycerol dioctadecanoyl <=> Glycerol + Stearoylcardiolipin (B. subtilis) | cytosol | - | (peg.2548) or (peg.2814) | -
myristoyl-cardiolipin synthase | 2 Phosphatidylglycerol ditetradecanoyl <=> Glycerol + Myristoylcardiolipin (B. subtilis) | cytosol | - | (peg.2548) or (peg.2814) | -
Glycerol transport via proton symport | H+ [extracellular] + Glycerol [extracellular] <=> H+ [cytosol] + Glycerol [cytosol] | several | - | BIOLOG GAP FILLING | -
Lysophospholipase L1 (2-acylglycerophosphotidate, n-C12:0) (periplasm) | H2O + 1-dodecanoyl-sn-glycerol 3-phosphate <=> H+ + Glycerol-3-phosphate + ddca | cytosol | 3.1.1.5 | (peg.3497) or (peg.4118) | -
Lysophospholipase L2 (2-acylglycerophosphotidate, n-C18:0) | H2O + 2-octadecanoyl-sn-glycerol 3-phosphate <=> H+ + Glycerol-3-phosphate + ocdca | cytosol | 3.1.1.5 | (peg.3497) or (peg.4118) | -
myristoyl-glycerol-3-phosphate O-acyltransferase | Glycerol-3-phosphate + Myristoyl-CoA => CoA + 1-tetradecanoyl-sn-glycerol 3-phosphate | cytosol | 2.3.1.15 | peg.2516 and peg.2596 | -
myristoyl-1-acylglycerol-3-phosphate O-acyltransferase | Myristoyl-CoA + 1-tetradecanoyl-sn-glycerol 3-phosphate => CoA + 1,2-ditetradecanoyl-sn-glycerol 3-phosphate | cytosol | 2.3.1.51 | (peg.1698) or (peg.1782) | -
CDP-diacylglycerol synthetase (n-C14:0) | CTP + 1,2-ditetradecanoyl-sn-glycerol 3-phosphate <=> PPi + CDP-1,2-ditetradecanoylglycerol | cytosol | 2.7.7.41 | (peg.1783) or (peg.2794) | -
Phosphatidylserine syntase (n-C14:0) | L-Serine + CDP-1,2-ditetradecanoylglycerol => CMP + H+ + phosphatidylserine ditetradecanoyl | cytosol | 2.7.8.8 | peg.2416 | -
Phosphatidylserine decarboxylase (n-C14:0) | 2 H+ + phosphatidylserine ditetradecanoyl <=> CO2 + phosphatidylethanolamine ditetradecanoyl | cytosol | 4.1.1.65 | peg.2415 | -
Phosphatidylglycerol synthase (n-C14:0) | Glycerol-3-phosphate + CDP-1,2-ditetradecanoylglycerol <=> CMP + Phosphatidylglycerophosphate ditetradecanoyl | cytosol | 2.7.8.5 | (peg.1781) or (peg.2464) | -
Lysophospholipase L1 (2-acylglycerophosphotidate, n-C14:0) (periplasm) | H2O + 1-tetradecanoyl-sn-glycerol 3-phosphate <=> H+ + Glycerol-3-phosphate + Myristic acid | cytosol | 3.1.1.5 | (peg.3497) or (peg.4118) | -
glycerol-3-phosphate acyltransferase (C16:0) | Glycerol-3-phosphate + Palmitoyl-ACP => ACP + 1-hexadecanoyl-sn-glycerol 3-phosphate | cytosol | 2.3.1.15 | peg.2516 and peg.2596 | -
13-methyl-tetra-decanoyl-ACP:[acyl-carrier-protein] transferase | CoA + 13-methyl-tetra-decanoyl-ACP <=> fa3coa + ACP | cytosol | 2.3.1.0 | peg.2435 | -
12-methyl-tetra-decanoyl-ACP:[acyl-carrier-protein] transferase | CoA + 12-methyl-tetra-decanoyl-ACP <=> fa4coa + ACP | cytosol | 2.3.1.0 | peg.2435 | -
anteisopentadecanoyl-glycerol-3-phosphate O-acyltransferase | Glycerol-3-phosphate + fa4coa => CoA + 1-anteisopentadecanoyl-sn-glycerol 3-phosphate | cytosol | 2.3.1.15 | peg.2516 and peg.2596 | -
anteisopentadecanoyl-1-acylglycerol-3-phosphate O-acyltransferase | fa4coa + 1-anteisopentadecanoyl-sn-glycerol 3-phosphate => CoA + 1,2-dianteisopentadecanoyl-sn-glycerol 3-phosphate | cytosol | 2.3.1.51 | (peg.1698) or (peg.1782) | -
anteisopentadecanoyl-phosphatidate cytidylyltransferase | CTP + 1,2-dianteisopentadecanoyl-sn-glycerol 3-phosphate <=> PPi + CDP-1,2-dianteisopentadecanoylglycerol | cytosol | 2.7.7.41 | (peg.1783) or (peg.2794) | -
anteisopentadecanoyl-CDPdiacylglycerol-serine O-phosphatidyltransferase | L-Serine + CDP-1,2-dianteisopentadecanoylglycerol => CMP + H+ + Dianteisopentadecanoylphosphatidylserine | cytosol | 2.7.8.8 | peg.2416 | -
anteisopentadecanoyl-phosphatidylserine decarboxylase | 2 H+ + Dianteisopentadecanoylphosphatidylserine <=> CO2 + Dianteisopentadecanoylphosphatidylethanolamine | cytosol | 4.1.1.65 | peg.2415 | -
anteisopentadecanoyl-CDPdiacylglycerol:sn-glycerol-3-phosphate 3-phosphatidyltransferase | Glycerol-3-phosphate + CDP-1,2-dianteisopentadecanoylglycerol <=> CMP + Dianteisopentadecanoylphosphatidylglycerophosphate | cytosol | 2.7.8.5 | (peg.1781) or (peg.2464) | -
2-methylbutanoyl-CoA:[acyl-carrier-protein] transferase | 2-Methylbutyryl-CoA + ACP <=> CoA + 2-methylbutyryl-ACP | cytosol | 2.3.1.0 | peg.2435 | -
4-methyl-3-oxo-hexanoyl-ACP:malonyl-[acyl-carrier-protein] C-acyltransferase (decarboxylating) | H+ + Malonyl-acyl-carrierprotein- + 2-methylbutyryl-ACP => CO2 + ACP + 4-methyl-3-oxo-hexanoyl-ACP | cytosol | 2.3.1.0 | (peg.2438 and peg.2517) or (peg.2517 and peg.3233) or (peg.2517 and peg.466) | -
tetradecanoyl-ACP:[acyl-carrier-protein] transferase | CoA + Myristoyl-ACP <=> Myristoyl-CoA + ACP | cytosol | 2.3.1.1 | peg.2435 | -
14-methyl-hexa-decanoyl-ACP:[acyl-carrier-protein] transferase | CoA + 14-methyl-hexa-decanoyl-ACP <=> fa12coa + ACP | cytosol | 2.3.1.0 | peg.2435 | -
15-methyl-hexa-decanoyl-ACP:[acyl-carrier-protein] transferase | CoA + 15-methyl-hexa-decanoyl-ACP <=> fa11coa + ACP | cytosol | 2.3.1.0 | peg.2435 | -
isoheptadecanoyl-1-acylglycerol-3-phosphate O-acyltransferase | fa11coa + 1-isoheptadecanoyl-sn-glycerol 3-phosphate => CoA + 1,2-diisoheptadecanoyl-sn-glycerol 3-phosphate | cytosol | 2.3.1.51 | (peg.1698) or (peg.1782) | -
isoheptadecanoyl-phosphatidate cytidylyltransferase | CTP + 1,2-diisoheptadecanoyl-sn-glycerol 3-phosphate <=> PPi + CDP-1,2-diisoheptadecanoylglycerol | cytosol | 2.7.7.41 | (peg.1783) or (peg.2794) | -
isoheptadecanoyl-CDPdiacylglycerol-serine O-phosphatidyltransferase | L-Serine + CDP-1,2-diisoheptadecanoylglycerol => CMP + H+ + Diisoheptadecanoylphosphatidylserine | cytosol | 2.7.8.8 | peg.2416 | -
isoheptadecanoyl-phosphatidylserine decarboxylase | 2 H+ + Diisoheptadecanoylphosphatidylserine <=> CO2 + Diisoheptadecanoylphosphatidylethanolamine | cytosol | 4.1.1.65 | peg.2415 | -
isoheptadecanoyl-glycerol-3-phosphate O-acyltransferase | Glycerol-3-phosphate + fa11coa => CoA + 1-isoheptadecanoyl-sn-glycerol 3-phosphate | cytosol | 2.3.1.15 | peg.2516 and peg.2596 | -
stearyl-ACP:[acyl-carrier-protein] transferase | CoA + Octodecanoyl-ACP <=> strcoa + ACP | cytosol | 2.3.1.3 | peg.2435 | -
stearoyl-1-acylglycerol-3-phosphate O-acyltransferase | strcoa + 1-octadecanoyl-sn-glycerol 3-phosphate => CoA + 1,2-dioctadecanoyl-sn-glycerol 3-phosphate | cytosol | 2.3.1.51 | (peg.1698) or (peg.1782) | -
CDP-diacylglycerol synthetase (n-C18:0) | CTP + 1,2-dioctadecanoyl-sn-glycerol 3-phosphate <=> PPi + CDP-1,2-dioctadecanoylglycerol | cytosol | 2.7.7.41 | (peg.1783) or (peg.2794) | -
Phosphatidylserine syntase (n-C18:0) | L-Serine + CDP-1,2-dioctadecanoylglycerol => CMP + H+ + phosphatidylserine dioctadecanoyl | cytosol | 2.7.8.8 | peg.2416 | -
Phosphatidylserine decarboxylase (n-C18:0) | 2 H+ + phosphatidylserine dioctadecanoyl <=> CO2 + phosphatidylethanolamine dioctadecanoyl | cytosol | 4.1.1.65 | peg.2415 | -
stearoyl-glycerol-3-phosphate O-acyltransferase | Glycerol-3-phosphate + strcoa => CoA + 1-octadecanoyl-sn-glycerol 3-phosphate | cytosol | 2.3.1.15 | peg.2516 and peg.2596 | -
Lysophospholipase L1 (2-acylglycerophosphotidate, n-C18:0) (periplasm) | H2O + 1-octadecanoyl-sn-glycerol 3-phosphate <=> H+ + Glycerol-3-phosphate + ocdca | cytosol | 3.1.1.5 | (peg.3497) or (peg.4118) | -
Phosphatidylglycerol synthase (n-C16:0) | Glycerol-3-phosphate + CDP-1,2-dihexadecanoylglycerol <=> CMP + Phosphatidylglycerophosphate dihexadecanoyl | cytosol | 2.7.8.5 | (peg.1781) or (peg.2464) | -
Lysophospholipase L2 (2-acylglycerophosphotidate, n-C18:0) | H2O + 2-octadecanoyl-sn-glycerol 3-phosphate <=> H+ + Glycerol-3-phosphate + ocdca_C18H35O2 | cytosol | 3.1.1.5 | (peg.3497) or (peg.4118) | -
glycerol-3-phosphate acyltransferase (C14:1) | Glycerol-3-phosphate + Tetradecenoyl-ACP => ACP + 1-tetradec-7-enoyl-sn-glycerol 3-phosphate | cytosol | 2.3.1.15 | peg.2516 and peg.2596 | -
1-tetradec-7-enoyl-sn-glycerol 3-phosphate O-acyltransferase (n-C14:1) | Tetradecenoyl-ACP + 1-tetradec-7-enoyl-sn-glycerol 3-phosphate => ACP + 1,2-ditetradec-7-enoyl-sn-glycerol 3-phosphate | cytosol | 2.3.1.51 | (peg.1698) or (peg.1782) | -
CDP-diacylglycerol synthetase (n-C14:1) | CTP + 1,2-ditetradec-7-enoyl-sn-glycerol 3-phosphate <=> PPi + CDP-1,2-ditetradec-7-enoylglycerol | cytosol | 2.7.7.41 | (peg.1783) or (peg.2794) | -
Phosphatidylserine syntase (n-C14:1) | L-Serine + CDP-1,2-ditetradec-7-enoylglycerol => CMP + H+ + phosphatidylserine ditetradec-7-enoyl | cytosol | 2.7.8.8 | peg.2416 | -
Phosphatidylserine decarboxylase (n-C14:1) | 2 H+ + phosphatidylserine ditetradec-7-enoyl <=> CO2 + phosphatidylethanolamine ditetradec-7-enoyl | cytosol | 4.1.1.65 | peg.2415 | -
Phosphatidylglycerol synthase (n-C14:1) | Glycerol-3-phosphate + CDP-1,2-ditetradec-7-enoylglycerol <=> CMP + Phosphatidylglycerophosphate ditetradec-7-enoyl | cytosol | 2.7.8.5 | (peg.1781) or (peg.2464) | -
Lysophospholipase L1 (2-acylglycerophosphotidate, n-C14:1) (periplasm) | H2O + 1-tetradec-7-enoyl-sn-glycerol 3-phosphate <=> H+ + Glycerol-3-phosphate + tetradecenoate | cytosol | 3.1.1.5 | (peg.3497) or (peg.4118) | -
glycerol-3-phosphate acyltransferase (C12:0) | Glycerol-3-phosphate + Dodecanoyl-ACP => ACP + 1-dodecanoyl-sn-glycerol 3-phosphate | cytosol | 2.3.1.15 | peg.2516 and peg.2596 | -
1-tetradecanoyl-sn-glycerol 3-phosphate O-acyltransferase (n-C12:0) | Dodecanoyl-ACP + 1-dodecanoyl-sn-glycerol 3-phosphate => ACP + 1,2-didodecanoyl-sn-glycerol 3-phosphate | cytosol | 2.3.1.51 | (peg.1698) or (peg.1782) | -
CDP-diacylglycerol synthetase (n-C12:0) | CTP + 1,2-didodecanoyl-sn-glycerol 3-phosphate <=> PPi + CDP-1,2-didodecanoylglycerol | cytosol | 2.7.7.41 | (peg.1783) or (peg.2794) | -
Phosphatidylserine syntase (n-C12:0) | L-Serine + CDP-1,2-didodecanoylglycerol => CMP + H+ + phosphatidylserine didodecanoyl | cytosol | 2.7.8.8 | peg.2416 | -
Phosphatidylserine decarboxylase (n-C12:0) | 2 H+ + phosphatidylserine didodecanoyl <=> CO2 + phosphatidylethanolamine didodecanoyl | cytosol | 4.1.1.65 | peg.2415 | -
Phosphatidylglycerol synthase (n-C16:1) | Glycerol-3-phosphate + CDP-1,2-dihexadec-9-enoylglycerol <=> CMP + Phosphatidylglycerophosphate dihexadec-9-enoyl | cytosol | 2.7.8.5 | (peg.1781) or (peg.2464) | -
Lysophospholipase L2 (2-acylglycerophosphotidate, n-C14:1) | H2O + 2-tetradec-7-enoyl-sn-glycerol 3-phosphate <=> H+ + Glycerol-3-phosphate + tetradecenoate | cytosol | 3.1.1.5 | (peg.3497) or (peg.4118) | -
glycerol-3-phosphate acyltransferase (C18:0) | Glycerol-3-phosphate + Octadecanoyl-ACP => ACP + 1-octadecanoyl-sn-glycerol 3-phosphate | cytosol | 2.3.1.15 | peg.2516 and peg.2596 | -
1-octadecanoyl-sn-glycerol 3-phosphate O-acyltransferase (n-C18:0) | Octadecanoyl-ACP + 1-octadecanoyl-sn-glycerol 3-phosphate => ACP + 1,2-dioctadecanoyl-sn-glycerol 3-phosphate | cytosol | 2.3.1.51 | (peg.1698) or (peg.1782) | -
glycerol-3-phosphate dehydrogenase (demethylmenaquinone-8) | Glycerol-3-phosphate + 2-Demethylmenaquinone 8 => Glycerone-phosphate + 2-Demethylmenaquinol 8 | cytosol | 1.1.99.5 | peg.4309 | -
fumarate reductase | Fumarate + 2-Demethylmenaquinol 8 <=> Succinate + 2-Demethylmenaquinone 8 | cytosol | 1.3.99.1 | peg.4363 and peg.4364 and peg.4365 and peg.4366 | -
fumarate reductase | Fumarate + Menaquinol 8 <=> Succinate + Menaquinone 8 | cytosol | 1.3.99.1 | peg.4363 and peg.4364 and peg.4365 and peg.4366 | -
succinate transporter in/out via proton symport | Succinate [extracellular] + H+ [extracellular] <=> Succinate [cytosol] + H+ [cytosol] | several | 2.A.56.-.- | (peg.134) or (peg.2987) or (peg.2993) or (peg.3342) or (peg.4674) or (peg.4941) or (peg.4995) or (peg.5059) or (peg.5564) or (peg.5902) | -
Succinate-semialdehyde:NADP+ oxidoreductase | H2O + NADP + 4-Oxobutanoate <=> NADPH + Succinate + 2 H+ | cytosol | 1.2.1.16 | (peg.1017) or (peg.1308) or (peg.139) or (peg.24) or (peg.437) or (peg.5045) or (peg.5486) | -
succinate dehydrogenase (irreversible) | Succinate + Ubiquinone-8 <=> Fumarate + Ubiquinol-8 | cytosol | 1.3.99.1 | peg.4363 and peg.4364 and peg.4365 and peg.4366 | -
fumarate transport in/out via proton symport | H+ [extracellular] + Fumarate [extracellular] <=> H+ [cytosol] + Fumarate [cytosol] | several | 2.A.56.-.- | (peg.134) or (peg.2987) or (peg.2993) or (peg.3342) or (peg.4674) or (peg.4941) or (peg.4995) or (peg.5059) or (peg.5564) or (peg.5902) | -
NADH dehydrogenase (menaquinone-8 & 0 protons) | NADH + H+ + Menaquinone 8 => NAD + Menaquinol 8 | cytosol | 1.6.5.3 | (peg.3373) or (peg.5790) | -
cytochrome oxidase bd (menaquinol-8: 2 protons) | 0.5 O2 [cytosol] + 2 H+ [cytosol] + Menaquinol 8 [cytosol] => H2O [cytosol] + 2 H+ [extracellular] + Menaquinone 8 [cytosol] | several | - | (peg.3112 and peg.3113) or (peg.4366) or (peg.5950 and peg.5951) or (peg.5952) | -
Nitrate reductase (Menaquinol-8) | 2 H+ [cytosol] + Nitrate [cytosol] + Menaquinol 8 [cytosol] <=> H2O [cytosol] + 2 H+ [extracellular] + Nitrite [cytosol] + Menaquinone 8 [cytosol] | several | - | (peg.5744) or (peg.5746) or (peg.674) | -
Reduced azurin:oxygen oxidoreductase | H2O + NO + Oxidized azurin <=> 2 H+ + Nitrite + Reduced azurin | cytosol | 1.7.2.1 | peg.681 | -
ammonium-hydroxide:NAD(P)+ oxidoreductase | 3 NADPH + 5 H+ + Nitrite => 2 H2O + 3 NADP + NH3 | cytosol | 1.7.1.4 | (peg.5744) or (peg.5745) | -
ammonium-hydroxide:NADP+ oxidoreductase | 3 NADH + 5 H+ + Nitrite => 2 H2O + 3 NAD + NH3 | cytosol | 1.7.1.4 | peg.5744 and peg.5745 and peg.5746 | -
Nitrate reductase (Ubiquinol-8) | 2 H+ [cytosol] + Nitrate [cytosol] + Ubiquinol-8 [cytosol] <=> H2O [cytosol] + 2 H+ [extracellular] + Nitrite [cytosol] + Ubiquinone-8 [cytosol] | several | 1.7.99.4 | (peg.5746) or (peg.672 and peg.673) or (peg.674) | -
nitrite transport in via proton symport | H+ [extracellular] + Nitrite [extracellular] <=> H+ [cytosol] + Nitrite [cytosol] | several | - | peg.5057 | -
L-Lactate dehydrogenase (menaquinone) | L-Lactate + Menaquinone 8 => Pyruvate + Menaquinol 8 | cytosol | 1.1.2.3 | (peg.1748) or (peg.216) or (peg.3586) or (peg.5778) | -
L-Lactate dehydrogenase (ubiquinone) | L-Lactate + Ubiquinone-8 <=> Pyruvate + Ubiquinol-8 | cytosol | 1.1.2.3 | (peg.1748) or (peg.216) or (peg.3586) or (peg.5778) | -
(2-Aminoethyl)phosphonate:pyruvate aminotransferase | Pyruvate + Ciliatine <=> L-Alanine + Phosphonoacetaldehyde | cytosol | 2.6.1.37 | peg.5612 | -
aminopeptidase | H2O + H+ + met-L-ala-L <=> L-Alanine + L-Methionine | cytosol | - | (peg.1443) or (peg.2320) or (peg.2449) or (peg.3021) or (peg.5763) | -
aminopeptidase | H2O + ala-L-Thr-L <=> L-Alanine + L-Threonine | cytosol | 3.4.11.2 | (peg.1443) or (peg.2320) or (peg.2449) or (peg.3021) or (peg.5763) | -
Protein synthesis (B. subtilis) | 0.4928 L-Glutamate + 0.7723 Glycine + 0.5051 L-Alanine + 0.6114 L-Lysine + 0.2801 L-Aspartate + 0.3653 L-Arginine + 0.4928 L-Glutamine + 0.4091 L-Serine + 0.2145 L-Methionine + 0.1028 L-Tryptophan + 0.3329 L-Phenylalanine + 0.2097 L-Tyrosine + 0.1073 L-Cysteine + 0.6555 L-Leucine + 0.1546 L-Histidine + 0.3041 L-Proline + 0.2801 L-Asparagine + 0.5807 L-Valine + 0.3526 L-Threonine + 0.5107 L-Isoleucine <=> Protein | cytosol | - | (peg.1537 and peg.1577 and peg.1578 and peg.1579 and peg.1580 and peg.1661 and peg.1693 and peg.1714 and peg.1740 and peg.2080 and peg.2091 and peg.2145 and peg.2149 and peg.2405 and peg.2429 and peg.2431 and peg.2432 and peg.2488 and peg.2536 and peg.2537 and peg.2580 and peg.2589 and peg.2605 and peg.2606 and peg.2608 and peg.2639 and peg.2640 and peg.2641 and peg.2645 and peg.2646 and peg.2649 and peg.2650 and peg.2651 and peg.2652 and peg.2653 and peg.2654 and peg.2655 and peg.2656 and peg.2657 and peg.2658 and peg.2659 and peg.2660 and peg.2661 and peg.2662 and peg.2663 and peg.2664 and peg.2665 and peg.2666 and peg.2667 and peg.2668 and peg.2669 and peg.2672 and peg.2673 and peg.2675 and peg.2719 and peg.2789 and peg.2810 and peg.2817 and peg.2826 and peg.2895 and peg.3033 and peg.3081 and peg.3092 and peg.3353 and peg.3962 and peg.4030 and peg.4068 and peg.4081 and peg.4197 and peg.4198 and peg.4449 and peg.4450 and peg.4536 and peg.4540 and peg.4558 and peg.4625) or (peg.1537 and peg.1577 and peg.1578 and peg.1579 and peg.1580 and peg.1661 and peg.1693 and peg.1714 and peg.1740 and peg.2080 and peg.2091 and peg.2145 and peg.2149 and peg.2405 and peg.2429 and peg.2431 and peg.2432 and peg.2488 and peg.2536 and peg.2537 and peg.2580 and peg.2589 and peg.2605 and peg.2606 and peg.2608 and peg.2639 and peg.2640 and peg.2641 and peg.2645 and peg.2646 and peg.2649 and peg.2650 and peg.2651 and peg.2652 and peg.2653 and peg.2654 and peg.2655 and peg.2656 and peg.2657 and peg.2658 and peg.2659 and peg.2660 and peg.2661 and peg.2662 and peg.2663 and peg.2664 and peg.2665 and peg.2666 and peg.2667 and peg.2668 and peg.2669 and peg.2672 and peg.2673 and peg.2675 and peg.2719 and peg.2789 and peg.2810 and peg.2817 and peg.2826 and peg.2895 and peg.3033 and peg.3081 and peg.3092 and peg.3962 and peg.4030 and peg.4068 and peg.4081 and peg.4150 and peg.4197 and peg.4198 and peg.4449 and peg.4450 and peg.4536 and peg.4540 and peg.4558 and peg.4625) | -
aminopeptidase | H2O + Ala-His <=> L-Alanine + L-Histidine | cytosol | 3.4.11.2 | (peg.1443) or (peg.2320) or (peg.2449) or (peg.3021) or (peg.5763) | -
aminopeptidase | H2O + Ala-Gln <=> L-Alanine + L-Glutamine | cytosol | 3.4.11.2 | (peg.1443) or (peg.2320) or (peg.2449) or (peg.3021) or (peg.5763) | -